Corynebacterium glutamicum (jmcamza/biotech-strains-gems): genome-scale metabolic model of Corynebacterium glutamicum
File Corynebacterium glutamicum.xml in the GitHub repository jmcamza/biotech-strains-gems.

The model has 1393 reactions, 1017 metabolites and 660 genes. Metabolites by compartment: cytosol 707, extracellular space 160, periplasm 150.
The model file names no subsystems; reactions are grouped by the subsystem or pathway that their identifiers have in BiGG, VMH, KEGG or MetaCyc, so a group may be only a fragment of its pathway.

Subsystems (reactions, genes):
- Exchange and demand reactions: 161, 0
- Transport, Inner Membrane: 126, 49
- Cofactor and Prosthetic Group Biosynthesis: 112, 93
- Alternate Carbon Metabolism: 92, 63
- Transport: 77, 53
- Nucleotide Salvage Pathway: 67, 40
- Glycerophospholipid metabolism: 63, 10
- Cell Envelope Biosynthesis: 59, 30
- Transport, Outer Membrane Porin: 52, 1
- Inorganic Ion Transport and Metabolism: 39, 20
- Transport, extracellular: 34, 24
- Membrane Lipid Metabolism: 30, 9
- Arginine and proline metabolism: 28, 25
- Purine and Pyrimidine Biosynthesis: 23, 23
- Glycolysis / Gluconeogenesis: 23, 29
- Tyrosine, Tryptophan, and Phenylalanine Metabolism: 20, 21
- Methionine Metabolism: 18, 13
- Transport, Outer Membrane: 17, 1
- Aromatic Compounds Degradation, B Ketoadipate pathway: 15, 16
- Lipids: 15, 2
- Valine, leucine, and isoleucine metabolism: 14, 12
- Folate Metabolism: 13, 11
- Reactions with no subsystem: 13, 9
- Threonine and Lysine Metabolism: 12, 15
- Oxidative Phosphorylation: 12, 23
- Pyruvate metabolism: 11, 8
- Citric Acid Cycle: 11, 12
- Cysteine Metabolism: 11, 10
- Histidine metabolism: 10, 11
- Carbohydrates and related molecules: 9, 4
- Glycine and Serine Metabolism: 9, 9
- Redox Metabolism: 8, 11
- Pentose phosphate pathway: 8, 7
- Anaplerotic Reactions: 8, 8
- Cell wall: 8, 0
- Alanine and Aspartate Metabolism: 7, 8
- Phosphate and sulfur: 7, 1
- Sulfur metabolism: 6, 4
- Fatty acid synthesis: 6, 0
- 4 hydroxyphenylacetate catabolism: 5, 1
- Vitamins and Cofactor Biosynthesis: 5, 3
- Fatty Acid Degradation: 4, 3
- Murein Recycling: 4, 2
- Polyprenyl Metabolism: 4, 1
- Fatty Acid Metabolism: 4, 0
- Central Metabolism: 4, 11
- Glutamate metabolism: 4, 4
- Butanoate metabolism: 3, 2
- Nucleotide Metabolism: 3, 3
- TCA cycle: 3, 4
- Purine metabolism: 3, 1
- Methylglyoxal Metabolism: 3, 6
- Fatty acid activation: 3, 3
- Galactose metabolism: 3, 1
- Glyoxylate Metabolism: 3, 3
- Nitrogen metabolism: 3, 2
- Murein Biosynthesis: 3, 4
- Amino Acid Metabolism: 3, 3
- Glycerolipid metabolism: 2, 4
- 1 2 Propanediol Catabolism: 2, 2
- Nucleotides: 2, 2
- Folate biosynthesis: 2, 0
- Riboflavin metabolism: 2, 2
- Glyoxylate and dicarboxylate metabolism: 2, 3
- Tyrosine metabolism: 2, 1
- Sugar Metabolism: 2, 2
- Biomass and maintenance functions: 2, 3
- Valine, leucine and isoleucine degradation: 2, 0
- Gluconeogenesis: 2, 1
- Respiration: 2, 1
- Amino acids and related molecules: 2, 1
- Cofactor Metabolism: 2, 2
- Benzoate degradation: 1, 2
- Urea cycle and metabolism of amino groups: 1, 1
- Aminosugars metabolism: 1, 1
- Carbohydrate Metabolism: 1, 0
- Purine synthesis: 1, 0
- Coenzymes and prosthetic groups: 1, 1
- IMP Biosynthesis: 1, 3
- Ubiquinone Biosynthesis: 1, 1
- Starch metabolism: 1, 1
- Glycine, serine and threonine metabolism: 1, 1
- Alternate Carbon and Nitrogen source, Amines and Polyamines Metabolism: 1, 1
- Other Amino Acid Metabolism: 1, 1
- Pyrimidine metabolism: 1, 1
- Secondary transporters: 1, 0
- UTP/CTP de novo Synthesis: 1, 1
- Respiratory chain: 1, 0
- Methane metabolism: 1, 2
- Membrane bioenergetics: 1, 0
- Teichoic acid biosynthesis: 1, 0
- Glycogen Metabolism: 1, 1
- Calvin cycle/Pentose phosphate pathway: 1, 0
- Glutathione metabolism: 1, 1
- Glycine, serine, alanine, and threonine metabolism: 1, 1
- Channel-type facilitator: 1, 3
- Fructose and mannose metabolism: 1, 1
- Inositol phosphate metabolism: 1, 1
- Inositol Metabolism: 1, 1
- Energy Metabolism: 1, 2
- Nicotinate and nicotinamide metabolism: 1, 1
- NAD Metabolism: 1, 0
- Photorespiration/Glyoxylate Degredation: 1, 0
- Aromatic Acid Breakdown: 1, 1
- CoA Biosynthesis: 1, 1
- Raffinose Metabolism: 1, 2
- Glycogen and sucrose metabolism: 1, 0
- Oxidoreduction of electron transfer metabolites: 1, 1
- SUCC transport: 1, 1
- Lipopolysaccharide biosynthesis: 1, 1
- Cofactor and Prosthetic Group Metabolism: 1, 3
- Tryptophan metabolism: 1, 1
- Aminosugar metabolism: 1, 1
- UREA CYCLE: 1, 3
- Transport, ABC system: 1, 5
- Nucleotides and nucleic acids: 1, 0

Biomass reaction Biomass reaction: 0.000223 10-Formyltetrahydrofolate + 0.513689 L-Alanine + 0.000223 S-Adenosyl-L-methionine + 0.295792 L-Arginine + 0.241055 L-Asparagine + 0.241055 L-Aspartate + 54.1248 ATP + 0.005205 Calcium + 0.005205 Chloride + 0.000576 Coenzyme A + 0.0001 Co2+ + 0.133508 CTP + 0.000709 Cu2+ + 0.09158 L-Cysteine + 0.026166 DATP + 0.027017 DCTP + 0.027017 DGTP + 0.026166 DTTP + 0.000223 Flavin adenine dinucleotide oxidized + 0.006715 Fe2+ + 0.007808 Fe3+ + 0.26316 L-Glutamine + 0.26316 L-Glutamate + 0.612638 Glycine + 0.001 Glycerol teichoic acid n45 unlinked unsubstituted + 0.001 Glycerol teichoic acid n45 unlinked D ala substituted + 0.001 Glycerol teichoic acid n45 unlinked glucose substituted + 0.215096 GTP + 48.6015 H2O + 0.094738 L-Histidine + 0.290529 L-Isoleucine + 0.195193 Potassium + 0.450531 L-Leucine + 5e-05 Lipoteichoic acid n24 linked glucose substituted + 5e-05 Lipoteichoic acid n24 linked N acetyl D glucosamine + 5e-05 Lipoteichoic acid n24 linked D alanine substituted + 5e-05 Lipoteichoic acid n24 linked unsubstituted + 0.343161 L-Lysine + 0.153686 L-Methionine + 0.008675 Magnesium + 0.000223 5,10-Methylenetetrahydrofolate + 0.000691 Mn2+ + 0.0001 Menaquinol 8 + 0.001831 Nicotinamide adenine dinucleotide + 0.000447 Nicotinamide adenine dinucleotide phosphate + 0.01 Peptidoglycan subunit of Bacillus subtilis + 0.185265 L-Phenylalanine + 0.221055 L-Proline + 0.000223 Pyridoxal 5'-phosphate + 0.000223 Riboflavin + 0.215792 L-Serine + 0.004338 Sulfate + 0.000223 5,6,7,8-Tetrahydrofolate + 0.000223 Thiamine diphosphate + 0.253687 L-Threonine + 0.056843 L-Tryptophan + 0.137896 L-Tyrosine + 0.144104 UTP + 0.423162 L-Valine + 0.000341 Zinc => 53.95 ADP + 53.95 H+ + 53.9457 Phosphate + 0.773903 Diphosphate